Model Exported from COBRA Toolbox (emilpaulitz/PCM): PRPP synthesis
Organism: an organism or community that the file does not name
4 reactions and 4 genes.

1. R5P diphosphokinase (R5PDPK_h_EXP_1), EC 2.7.6.1
   Adenosine 5-triphosphate + D-Ribose 5-phosphate + 0.0332708 prot_G00165 -> Adenosine 5-monophosphate + H+, proton + 5-Phosphoribosyl 1-pyrophosphate  (chloroplast)
   Genes: ATN13_1G19670
   Rhea 15609, 15610; KEGG R01049; MetaNetX MNXR189826

2. R5P diphosphokinase (R5PDPK_h_EXP_2), EC 2.7.6.1
   Adenosine 5-triphosphate + D-Ribose 5-phosphate + 0.0322428 prot_G00380 -> Adenosine 5-monophosphate + H+, proton + 5-Phosphoribosyl 1-pyrophosphate  (chloroplast)
   Genes: ATN13_1G39080
   Rhea 15609, 15610; KEGG R01049; MetaNetX MNXR189826

3. R5P diphosphokinase (R5PDPK_h_EXP_3), EC 2.7.6.1
   Adenosine 5-triphosphate + D-Ribose 5-phosphate + 0.0325179 prot_G00639 -> Adenosine 5-monophosphate + H+, proton + 5-Phosphoribosyl 1-pyrophosphate  (chloroplast)
   Genes: ATN13_2G34480
   Rhea 15609, 15610; KEGG R01049; MetaNetX MNXR189826

4. R5P diphosphokinase (R5PDPK_h_EXP_4), EC 2.7.6.1
   Adenosine 5-triphosphate + D-Ribose 5-phosphate + 0.0317078 prot_G00606 -> Adenosine 5-monophosphate + H+, proton + 5-Phosphoribosyl 1-pyrophosphate  (chloroplast)
   Genes: ATN13_2G43650
   Rhea 15609, 15610; KEGG R01049; MetaNetX MNXR189826